GCF_039521305.1 (pascalaldo/bigg_models_data): Glycolysis / Gluconeogenesis
Organism: an organism or community that the file does not name
25 reactions and 39 genes.
The model file names no subsystems; reactions are grouped by the subsystem or pathway that their identifiers have in BiGG, VMH, KEGG or MetaCyc, so a group may be only a fragment of its pathway.

- H2O + Salicin 6-phosphate <-> 2-(Hydroxymethyl)phenol + D-Glucose 6-phosphate in the cytosol. 6-phospho-beta-glucosidase (EC 3.2.1.86), encoded by CLOINNGCF_039521305_07050.
- D-Glucose 6-phosphate + H2O -> D-Glucose + Phosphate in the cytosol. Glucose-6-phosphate phosphatase (EC 3.1.3.58, 3.1.3.9), encoded by CLOINNGCF_039521305_01605 or CLOINNGCF_039521305_05810 or CLOINNGCF_039521305_21005 or CLOINNGCF_039521305_22240.
- D-Glucose (glc__bD_c) <-> D-Glucose (glc__D_c) in the cytosol. Aldose 1-epimerase (glucose), encoded by CLOINNGCF_039521305_12085.
- Alpha D-glucose <-> D-Glucose in the cytosol. GalMr_2, encoded by CLOINNGCF_039521305_13955.
- ATP + D-Glucose -> ADP + D-Glucose 6-phosphate + H+ in the cytosol. Hexokinase (D-glucose:ATP) (EC 2.7.1.1, 2.7.1.2), encoded by CLOINNGCF_039521305_01670 or CLOINNGCF_039521305_21095.
- D-Glucose 6-phosphate <-> D-Fructose 6-phosphate in the cytosol. Glucose-6-phosphate isomerase (EC 5.3.1.9), encoded by CLOINNGCF_039521305_12440 or CLOINNGCF_039521305_18805.
- Beta D glucose 6 phosphate <-> D-Fructose 6-phosphate in the cytosol. Glucose 6 phosphate isomerase (EC 5.3.1.9), encoded by CLOINNGCF_039521305_12440.
- ATP + D-Fructose 6-phosphate -> ADP + D-Fructose 1,6-bisphosphate + H+ in the cytosol. Phosphofructokinase (EC 2.7.1.11), encoded by CLOINNGCF_039521305_01735 or CLOINNGCF_039521305_16260.
- D-Fructose 1,6-bisphosphate <-> Dihydroxyacetone phosphate + Glyceraldehyde 3-phosphate in the cytosol. Fructose-bisphosphate aldolase (EC 4.1.2.13), encoded by CLOINNGCF_039521305_03850 or CLOINNGCF_039521305_05265 or CLOINNGCF_039521305_07330 or CLOINNGCF_039521305_07660 or CLOINNGCF_039521305_07925 or CLOINNGCF_039521305_14360 or CLOINNGCF_039521305_14420 or CLOINNGCF_039521305_14755.
- Dihydroxyacetone phosphate <-> Glyceraldehyde 3-phosphate in the cytosol. Triose-phosphate isomerase (EC 5.3.1.1), encoded by CLOINNGCF_039521305_14615 or CLOINNGCF_039521305_14620.
- Glyceraldehyde 3-phosphate + Nicotinamide adenine dinucleotide + Phosphate <-> 3-Phospho-D-glyceroyl phosphate + H+ + Nicotinamide adenine dinucleotide - reduced in the cytosol. Glyceraldehyde-3-phosphate dehydrogenase (EC 1.2.1.12, 1.2.1.59), encoded by CLOINNGCF_039521305_17330.
- 3-Phospho-D-glyceroyl phosphate + H+ + Nicotinamide adenine dinucleotide phosphate - reduced -> Glyceraldehyde 3-phosphate + Nicotinamide adenine dinucleotide phosphate + Phosphate in the cytosol. Glyceraldehyde-3-phosphate dehydrogenase (NAD(P)+) (phosphorylating) (EC 1.2.1.13, 1.2.1.59), encoded by CLOINNGCF_039521305_17330.
- 3-Phospho-D-glycerate + ATP <-> 3-Phospho-D-glyceroyl phosphate + ADP in the cytosol. Phosphoglycerate kinase (EC 2.7.2.3), encoded by CLOINNGCF_039521305_14620.
- D-Fructose 1,6-bisphosphate + H2O -> D-Fructose 6-phosphate + Phosphate in the cytosol. Fructose-bisphosphatase (EC 3.1.3.11), encoded by CLOINNGCF_039521305_13930.
- Alpha-D-glucose 6 phosphate <-> D-Fructose 6-phosphate in the cytosol. Glucose-6-phosphateisomerase,glycosome, encoded by CLOINNGCF_039521305_12440.
- D-Glycerate 2-phosphate <-> H2O + Phosphoenolpyruvate in the cytosol. Enolase (EC 4.2.1.11), encoded by CLOINNGCF_039521305_17390.
- ADP + H+ + Phosphoenolpyruvate -> ATP + Pyruvate in the cytosol. Pyruvate kinase (EC 2.7.1.40), encoded by CLOINNGCF_039521305_01730 or CLOINNGCF_039521305_10590.
- L-Lactate + Nicotinamide adenine dinucleotide <-> H+ + Nicotinamide adenine dinucleotide - reduced + Pyruvate in the cytosol. L-lactate dehydrogenase (EC 1.1.1.27), encoded by CLOINNGCF_039521305_00660.
- Coenzyme A + 2 Oxidized ferredoxin + Pyruvate -> Acetyl-CoA + CO2 + 2 Reduced ferredoxin + H+ in the cytosol. Pyruvate-ferredoxin oxidoreductase (EC 1.2.7.1, 1.2.7.11), encoded by CLOINNGCF_039521305_13825.
- D-Glucose 1-phosphate + H2O -> D-Glucose + Phosphate in the cytosol. Glucose-1-phosphatase (EC 3.1.3.10), encoded by CLOINNGCF_039521305_03490 or CLOINNGCF_039521305_13930 or CLOINNGCF_039521305_22240.
- ATP + D-Glucose 1-phosphate + H+ -> ADPglucose + Diphosphate in the cytosol. Glucose-1-phosphate adenylyltransferase (EC 2.7.7.27), encoded by CLOINNGCF_039521305_13045 or CLOINNGCF_039521305_14900 or CLOINNGCF_039521305_14905 or (CLOINNGCF_039521305_14900 and CLOINNGCF_039521305_14905).
- ATP + Alpha D-glucose -> ADP + Alpha-D-glucose 6 phosphate + H+ in the cytosol. Glucokinase/hexokinase (glc-A), encoded by CLOINNGCF_039521305_21095.
- D-Glycerate 2-phosphate <-> 3-Phospho-D-glycerate in the cytosol. Phosphoglycerate mutase (EC 5.4.2.1, 5.4.2.11, 5.4.2.12), encoded by CLOINNGCF_039521305_05570 or CLOINNGCF_039521305_07890 or CLOINNGCF_039521305_12310 or CLOINNGCF_039521305_16500.
- Glycogen C6H10O5 -> Branching glycogen in the cytosol. 1,4-alpha-glucan branching enzyme (glycogen -> bglycogen) (EC 2.4.1.18), encoded by CLOINNGCF_039521305_17040.
- Branching glycogen -> Glycogen C6H10O5 in the cytosol. Glycogen debranching enzyme (bglycogen -> glycogen) (EC 2.4.1.18), no gene assigned.